A KEGG organism pathway
Organism: Acidovorax carolinensis NA3 (Prokaryotes > Bacteria > Betaproteobacteria > Acidovorax)
Genes are placed on KEGG's reference pathway by orthology. The organism may not use every step.

[Genes]
- CBP34_01615: DNA-directed RNA polymerase subunit beta [K03043; EC 2.7.7.6]
- CBP34_01620: DNA-directed RNA polymerase subunit beta' [K03046; EC 2.7.7.6]
- CBP34_17460: DNA-directed RNA polymerase subunit alpha [K03040; EC 2.7.7.6]
- CBP34_15420: DNA-directed RNA polymerase subunit omega [K03060; EC 2.7.7.6]

The pathway described above: RNA polymerase - Acidovorax carolinensis NA3
KEGG pathway acin03020
Class: Genetic Information Processing > Transcription
